One subsystem of Model Exported from COBRA Toolbox (emilpaulitz/PCM), a genome-scale metabolic model of an organism or community that the file does not name: 3 reactions and 1 gene.

- 2 Hydrogen peroxide + 0.448082 prot_standard → 2 H2O, water + O2, oxygen in the chloroplast. hydrogen-peroxide:hydrogen-peroxide oxidoreductase (EC 1.11.1.21, 1.11.1.6), no gene assigned. Imported from aragem model, gpr from Uniprot
- O2, oxygen + Hydrogen peroxide + 5.08222e-05 prot_G00618 → 2 H+, proton + 2 Superoxide in the chloroplast. superoxide:superoxide oxidoreductase (reversible) (EC 1.15.1.1), encoded by ATAre_2_2G27340.
- 2 H+, proton + 2 Superoxide + 5.08222e-05 prot_G00618 → O2, oxygen + Hydrogen peroxide in the chloroplast. superoxide:superoxide oxidoreductase (EC 1.15.1.1), encoded by ATAre_2_2G27340.

Subsystem: MetaCyc:superoxide radicals degradation